Cardiolipin Biosynthesis CL(i-13:0/i-24:0/i-18:0/18:2(9Z,11Z)) (SMP0060717, PW061667)

Organism: Homo sapiens
Category: Disease

Summary
Cardiolipin (CL) is an important component of the inner mitochondrial membrane where it constitutes about 20% of the total lipid composition. It is essential for the optimal function of numerous enzymes that are involved in mitochondrial energy metabolism. (Wikipedia) Cardiolipin biosynthesis occurs mainly in the mitochondria, but there also exists an alternative synthesis route for CDP-diacylglycerol that takes place in the endoplasmic reticulum. This second route may supplement this pathway. All membrane-localized enzymes are coloured dark green in the image. First, dihydroxyacetone phosphate (or glycerone phosphate) from glycolysis is used by the cytosolic enzyme glycerol-3-phosphate dehydrogenase [NAD(+)] to synthesize sn-glycerol 3-phosphate. Second, the mitochondrial outer membrane enzyme glycerol-3-phosphate acyltransferase esterifies an acyl-group to the sn-1 position of sn-glycerol 3-phosphate to form 1-acyl-sn-glycerol 3-phosphate (lysophosphatidic acid or LPA). Third, the enzyme 1-acyl-sn-glycerol-3-phosphate acyltransferase converts LPA into phosphatidic acid (PA or 1,2-diacyl-sn-glycerol 3-phosphate) by esterifying an acyl-group to the sn-2 position of the glycerol backbone. PA is then transferred to the inner mitochondrial membrane to continue cardiolipin synthesis. Fourth, magnesium-dependent phosphatidate cytidylyltransferase catalyzes the conversion of PA into CDP-diacylglycerol. Fifth, CDP-diacylglycerol--glycerol-3-phosphate 3-phosphatidyltransferase synthesizes phosphatidylglycerophosphate (PGP). Sixth, phosphatidylglycerophosphatase and protein-tyrosine phosphatase dephosphorylates PGP to form phosphatidylglycerol (PG). Last, cardiolipin synthase catalyzes the synthesis of cardiolipin by transferring a phosphatidyl group from a second CDP-diacylglycerol to PG. It requires a divalent metal cation cofactor. Newly synthesized cardiolipins undergo remodeling, a process carried out by the enzyme tafazzin. A mutated tafazzin gene disrupts this post-synthetic remodeling and causes Barth syndrome (BTHS), an X-linked human disease (PMID: 16973164). BTHS patients seem to lack acyl specificity and consequently, many potential cardiolipin species can exist (PMID: 16226238).

Proteins
Phosphatidate cytidylyltransferase 2 (CDS2, O95674); Cardiolipin synthase (CRLS1, Q9UJA2); CDP-diacylglycerol--glycerol-3-phosphate 3-phosphatidyltransferase, mitochondrial (PGS1, Q32NB8); Glycerol-3-phosphate acyltransferase 1, mitochondrial (GPAM, Q9HCL2); Glycerol-3-phosphate dehydrogenase [NAD(+)], cytoplasmic (GPD1, P21695); Phosphatidylglycerophosphatase and protein-tyrosine phosphatase 1 (PTPMT1, Q8WUK0); 1-acyl-sn-glycerol-3-phosphate acyltransferase epsilon (AGPAT5, Q9NUQ2)

Metabolites
CDP-DG(i-13:0/i-24:0); CDP-DG(i-18:0/18:2(9Z,11Z)); CL(i-13:0/i-24:0/i-18:0/18:2(9Z,11Z)); Coenzyme A; Cytidine monophosphate; Cytidine triphosphate; Dihydroxyacetone phosphate; Glycerol 3-phosphate; Hydrogen Ion; Isotetracosanoyl-CoA; Isotridecanoyl-CoA; LPA(i-13:0/0:0); NAD; NADH; PA(i-13:0/i-24:0); PG(i-13:0/i-24:0); PGP(i-13:0/i-24:0); Phosphate; Pyrophosphate; Water

Steps
1. NADH + Dihydroxyacetone phosphate + Hydrogen Ion => NAD + Glycerol 3-phosphate; catalyst: Glycerol-3-phosphate dehydrogenase [NAD(+)], cytoplasmic (GPD1)
2. Isotridecanoyl-CoA + Glycerol 3-phosphate => Coenzyme A + LPA(i-13:0/0:0); catalyst: Glycerol-3-phosphate acyltransferase 1, mitochondrial (GPAM)
3. Isotetracosanoyl-CoA + LPA(i-13:0/0:0) => Coenzyme A + PA(i-13:0/i-24:0); catalyst: 1-acyl-sn-glycerol-3-phosphate acyltransferase epsilon (AGPAT5)
4. Cytidine triphosphate + PA(i-13:0/i-24:0) => CDP-DG(i-13:0/i-24:0) + Pyrophosphate; catalyst: Phosphatidate cytidylyltransferase 2 (CDS2); EC 2.7.7.41
5. CDP-DG(i-13:0/i-24:0) + Glycerol 3-phosphate => Cytidine monophosphate + PGP(i-13:0/i-24:0); catalyst: CDP-diacylglycerol--glycerol-3-phosphate 3-phosphatidyltransferase, mitochondrial (PGS1); EC 2.7.8.5
6. Water + PGP(i-13:0/i-24:0) => PG(i-13:0/i-24:0) + Phosphate; catalyst: Phosphatidylglycerophosphatase and protein-tyrosine phosphatase 1 (PTPMT1)
7. PG(i-13:0/i-24:0) + CDP-DG(i-18:0/18:2(9Z,11Z)) => Cytidine monophosphate + CL(i-13:0/i-24:0/i-18:0/18:2(9Z,11Z)); catalyst: Cardiolipin synthase (CRLS1)

Linked pathways
Glycolysis via Dihydroxyacetone phosphate

References
PMID 16678169, PMID 21173190, PMID 22409430, PMID 18238778, PMID 16460752, PMID 24549054, PMID 7772607, PMID 14702039, PMID 17974005